Murein Biosynthesis in an organism or community that the file does not name
Subsystem of iECO103_1326 (pascalaldo/bigg_models_data), a genome-scale metabolic model of an organism or community that the file does not name. It holds 15 reactions and 10 genes.
The model file names no subsystems; reactions are grouped by the subsystem or pathway that their identifiers have in BiGG, VMH, KEGG or MetaCyc, so a group may be only a fragment of its pathway.

1. murein polymerizing transglycosylase (MPTG)
   2 Undecaprenyl-diphospho-N-acetylmuramoyl-(N-acetylglucosamine)-L-ala-D-glu-meso-2,6-diaminopimeloyl-D-ala-D-ala [cytosol] → 2 H+ [cytosol] + two linked disacharide pentapeptide murein units (uncrosslinked, middle of chain) [periplasm] + 2 Undecaprenyl diphosphate [cytosol]
   Genes: (ECO103_0149 and ECO103_1114) or (ECO103_1114 and ECO103_3036)

2. murein crosslinking transpeptidase 1A:(A2pm->D-ala) (periplasm) (MCTP1App)
   two linked disacharide pentapeptide murein units (uncrosslinked, middle of chain) → D-Alanine + two disacharide linked murein units, pentapeptide crosslinked tetrapeptide (A2pm->D-ala) (middle of chain)  (periplasm)
   Genes: ECO103_0086 or ECO103_0642 or ECO103_0149 or ECO103_4114

3. murein D,D-carboxypeptidase (murein5px4p) (periplasm) (MDDCP1pp), EC 3.4.16.4
   H2O + two disacharide linked murein units, pentapeptide crosslinked tetrapeptide (A2pm->D-ala) (middle of chain) → D-Alanine + two disacharide linked murein units, tetrapeptide corsslinked tetrapeptide (A2pm->D-ala) (middle of chain)  (periplasm)
   Genes: ECO103_0639 or ECO103_3929 or ECO103_0883 or ECO103_2488

4. murein L,D-carboxypeptidase (murein5px4p) (periplasm) (MLDCP1App), EC 3.4.17.13
   H2O + two disacharide linked murein units, pentapeptide crosslinked tetrapeptide (A2pm->D-ala) (middle of chain) → D-Alanyl-D-alanine + two disacharide linked murein units, tripeptide crosslinked tetrapeptide (A2pm->D-ala) (middle of chain)  (periplasm)

5. murein crosslinking transpeptidase 1B:(A2pm->A2pm) (periplasm) (MCTP1Bpp)
   two linked disacharide pentapeptide murein units (uncrosslinked, middle of chain) → D-Alanyl-D-alanine + two disacharide linked murein units, pentapeptide corsslinked tripeptide (A2pm->A2pm) (middle of chain)  (periplasm)
   Genes: ECO103_0149 or ECO103_4114

6. murein L,D-carboxypeptidase (murein5px3p) (periplasm) (MLDCP3App), EC 3.4.17.13
   H2O + two disacharide linked murein units, pentapeptide corsslinked tripeptide (A2pm->A2pm) (middle of chain) → D-Alanyl-D-alanine + two disacharide linked murein units, tripeptide crosslinked tripeptide (A2pm->A2pm) (middle of chain)  (periplasm)

7. murein D,D-carboxypeptidase (murein5p5p) (periplasm) (MDDCP3pp), EC 3.4.16.4
   H2O + two linked disacharide pentapeptide murein units (uncrosslinked, middle of chain) → D-Alanine + two linked disacharide pentapeptide and tetrapeptide murein units (uncrosslinked, middle of chain)  (periplasm)
   Genes: ECO103_0639 or ECO103_3929 or ECO103_0883 or ECO103_2488

8. murein D,D-carboxypeptidase (murein5p4p) (periplasm) (MDDCP4pp), EC 3.4.16.4
   H2O + two linked disacharide pentapeptide and tetrapeptide murein units (uncrosslinked, middle of chain) → D-Alanine + two linked disacharide tetrapeptide murein units (uncrosslinked, middle of chain)  (periplasm)
   Genes: ECO103_0639 or ECO103_3929 or ECO103_0883 or ECO103_2488

9. murein L,D-carboxypeptidase (murein4p4p) (periplasm) (MLDCP1Bpp), EC 3.4.17.13
   H2O + two linked disacharide tetrapeptide murein units (uncrosslinked, middle of chain) → D-Alanine + two linked disacharide tetrapeptide and tripeptide murein units (uncrosslinked, middle of chain)  (periplasm)

10. murein L,D-carboxypeptidase (murein4p3p) (periplasm) (MLDCP2Bpp), EC 3.4.17.13
   H2O + two linked disacharide tetrapeptide and tripeptide murein units (uncrosslinked, middle of chain) → D-Alanine + two linked disacharide tripeptide murein units (uncrosslinked, middle of chain)  (periplasm)

11. murein L,D-carboxypeptidase (murein5p5p) (periplasm) (MLDCP2App), EC 3.4.17.13
   H2O + two linked disacharide pentapeptide murein units (uncrosslinked, middle of chain) → D-Alanyl-D-alanine + two linked disacharide pentapeptide and tripeptide murein units (uncrosslinked, middle of chain)  (periplasm)

12. murein D,D-carboxypeptidase (murein5p3p) (periplasm) (MDDCP5pp), EC 3.4.16.4
   H2O + two linked disacharide pentapeptide and tripeptide murein units (uncrosslinked, middle of chain) → D-Alanine + two linked disacharide tetrapeptide and tripeptide murein units (uncrosslinked, middle of chain)  (periplasm)
   Genes: ECO103_0639 or ECO103_3929 or ECO103_0883 or ECO103_2488

13. murein polymerizing transglycosylase 2 (three linked units) (MPTG2)
   two linked disacharide pentapeptide murein units (uncrosslinked, middle of chain) [periplasm] + Undecaprenyl-diphospho-N-acetylmuramoyl-(N-acetylglucosamine)-L-ala-D-glu-meso-2,6-diaminopimeloyl-D-ala-D-ala [cytosol] → H+ [cytosol] + three linked disacharide pentapeptide murein units (uncrosslinked, middle of chain) [periplasm] + Undecaprenyl diphosphate [cytosol]
   Genes: (ECO103_0149 and ECO103_1114) or (ECO103_1114 and ECO103_3036)

14. murein crosslinking transpeptidase 1A:(A2pm->D-ala) (periplasm) (MCTP2App)
   three linked disacharide pentapeptide murein units (uncrosslinked, middle of chain) → 2 D-Alanine + three disacharide linked murein units (pentapeptide crosslinked tetrapeptide (A2pm->D-ala) tetrapeptide corsslinked tetrapeptide (A2pm->D-ala)) (middle of chain)  (periplasm)
   Genes: ECO103_0086 or ECO103_0642 or ECO103_4114 or ECO103_0149

15. murein D,D-carboxypeptidase (murein5px4px4p) (periplasm) (MDDCP2pp), EC 3.4.16.4
   H2O + three disacharide linked murein units (pentapeptide crosslinked tetrapeptide (A2pm->D-ala) tetrapeptide corsslinked tetrapeptide (A2pm->D-ala)) (middle of chain) → D-Alanine + three disacharide linked murein units (tetrapeptide crosslinked tetrapeptide (A2pm->D-ala) & tetrapeptide corsslinked tetrapeptide (A2pm->D-ala)) (middle of chain)  (periplasm)
   Genes: ECO103_0639 or ECO103_3929 or ECO103_0883 or ECO103_2488

Genes: ECO103_0086, ECO103_0642, ECO103_0149, ECO103_4114, ECO103_0639, ECO103_3929, ECO103_0883, ECO103_2488, ECO103_1114, ECO103_3036